One subsystem of Rectum.out.p_ctg.gfa.seq.fa.len.circular.fa.179 (ParkinsonLab/ChickenGIT_modeling), a genome-scale metabolic model of an organism or community that the file does not name: 45 reactions and 6 genes.

1. Dodecanoyl-[acyl-carrier protein]:malonyl-CoA C-acyltransferase(decarboxylating, oxoacyl- and enoyl-reducing), EC 1.3.1.9
   H+ + NADH + (2E)-Dodecenoyl-[acp] => NAD + Dodecanoyl-ACP  (cytosol)
   Genes: Rectum_out_p_ctg_gfa_seq_fa_len_circular_1523221_1524564 or Rectum_out_p_ctg_gfa_seq_fa_len_circular_24886_24122 or Rectum_out_p_ctg_gfa_seq_fa_len_circular_287271_285607 or Rectum_out_p_ctg_gfa_seq_fa_len_circular_32151_31408

2. dodecanoyl-[acyl-carrier-protein]:malonyl-[acyl-carrier-protein] C-acyltransferase (decarboxylating), EC 2.3.1.179, 2.3.1.41
   H+ + Dodecanoyl-ACP + Malonyl-acyl-carrierprotein- => CO2 + 3-oxotetradecanoyl-acp + ACP  (cytosol)
   Genes: Rectum_out_p_ctg_gfa_seq_fa_len_circular_1523221_1524564 or Rectum_out_p_ctg_gfa_seq_fa_len_circular_287271_285607 or Rectum_out_p_ctg_gfa_seq_fa_len_circular_31239_30016 or Rectum_out_p_ctg_gfa_seq_fa_len_circular_32151_31408 or Rectum_out_p_ctg_gfa_seq_fa_len_circular_36467_35568

3. (3R)-3-Hydroxybutanoyl-[acyl-carrier-protein] hydro-lyase, EC 4.2.1.59, 4.2.1.58, 4.2.1.60, 4.2.1.61
   (R)-3-Hydroxybutanoyl-[acyl-carrier protein] => H2O + But-2-enoyl-[acyl-carrier protein]  (cytosol)

4. Butyryl-[acyl-carrier protein]:malonyl-CoA C-acyltransferase(decarboxylating, oxoacyl- and enoyl-reducing), EC 1.3.1.9
   H+ + NADH + But-2-enoyl-[acyl-carrier protein] => NAD + Butyryl-ACP  (cytosol)
   Genes: Rectum_out_p_ctg_gfa_seq_fa_len_circular_1523221_1524564 or Rectum_out_p_ctg_gfa_seq_fa_len_circular_24886_24122 or Rectum_out_p_ctg_gfa_seq_fa_len_circular_287271_285607 or Rectum_out_p_ctg_gfa_seq_fa_len_circular_32151_31408

5. butyryl-[acyl-carrier protein]:malonyl-[acyl-carrier-protein] C-acyltransferase (decarboxylating), EC 2.3.1.179, 2.3.1.41
   H+ + Butyryl-ACP + Malonyl-acyl-carrierprotein- => CO2 + 3-Oxohexanoyl-[acp] + ACP  (cytosol)
   Genes: Rectum_out_p_ctg_gfa_seq_fa_len_circular_1523221_1524564 or Rectum_out_p_ctg_gfa_seq_fa_len_circular_287271_285607 or Rectum_out_p_ctg_gfa_seq_fa_len_circular_31239_30016 or Rectum_out_p_ctg_gfa_seq_fa_len_circular_32151_31408 or Rectum_out_p_ctg_gfa_seq_fa_len_circular_36467_35568

6. 3-hydroxyacyl-[acyl-carrier-protein] dehydratase (n-C4:0), EC 4.2.1.59, 4.2.1.58, 4.2.1.60, 4.2.1.61
   (R)-3-Hydroxyacyl-[acyl-carrier protein] <=> H2O + But-2-enoyl-[acyl-carrier protein]  (cytosol)

7. (3R)-3-Hydroxybutanoyl-[acyl-carrier-protein] hydro-lyase, EC 2.3.1.85, 2.3.1.86
   D-3-Hydroxyhexanoyl-[acp] <=> H2O + (2E)-Hexenoyl-[acp]  (cytosol)
   Genes: Rectum_out_p_ctg_gfa_seq_fa_len_circular_1523221_1524564 or Rectum_out_p_ctg_gfa_seq_fa_len_circular_287271_285607 or Rectum_out_p_ctg_gfa_seq_fa_len_circular_32151_31408

8. Hexanoyl-[acyl-carrier protein]:malonyl-CoA C-acyltransferase(decarboxylating, oxoacyl- and enoyl-reducing), EC 1.3.1.9
   H+ + NADH + (2E)-Hexenoyl-[acp] => NAD + Hexanoyl-ACP  (cytosol)
   Genes: Rectum_out_p_ctg_gfa_seq_fa_len_circular_1523221_1524564 or Rectum_out_p_ctg_gfa_seq_fa_len_circular_24886_24122 or Rectum_out_p_ctg_gfa_seq_fa_len_circular_287271_285607 or Rectum_out_p_ctg_gfa_seq_fa_len_circular_32151_31408

9. hexanoyl-[acyl-carrier protein]:malonyl-[acyl-carrier-protein] C-acyltransferase (decarboxylating), EC 2.3.1.179, 2.3.1.41
   H+ + Hexanoyl-ACP + Malonyl-acyl-carrierprotein- => CO2 + 3-oxooctanoyl-acp + ACP  (cytosol)
   Genes: Rectum_out_p_ctg_gfa_seq_fa_len_circular_1523221_1524564 or Rectum_out_p_ctg_gfa_seq_fa_len_circular_287271_285607 or Rectum_out_p_ctg_gfa_seq_fa_len_circular_31239_30016 or Rectum_out_p_ctg_gfa_seq_fa_len_circular_32151_31408 or Rectum_out_p_ctg_gfa_seq_fa_len_circular_36467_35568

10. (3R)-3-Hydroxypalmitoyl-[acyl-carrier-protein] hydro-lyase, EC 2.3.1.85, 2.3.1.86
   R-3-hydroxypalmitoyl-acyl-carrierprotein- <=> H2O + (2E)-Hexadecenoyl-[acp]  (cytosol)
   Genes: Rectum_out_p_ctg_gfa_seq_fa_len_circular_1523221_1524564 or Rectum_out_p_ctg_gfa_seq_fa_len_circular_287271_285607 or Rectum_out_p_ctg_gfa_seq_fa_len_circular_32151_31408

11. Hexadecanoyl-[acyl-carrier protein]:malonyl-CoA C-acyltransferase(decarboxylating, oxoacyl- and enoyl-reducing), EC 1.3.1.9
   H+ + NADH + (2E)-Hexadecenoyl-[acp] => NAD + hexadecanoyl-acp  (cytosol)
   Genes: Rectum_out_p_ctg_gfa_seq_fa_len_circular_1523221_1524564 or Rectum_out_p_ctg_gfa_seq_fa_len_circular_24886_24122 or Rectum_out_p_ctg_gfa_seq_fa_len_circular_287271_285607 or Rectum_out_p_ctg_gfa_seq_fa_len_circular_32151_31408

12. trans hexadecenoyl-[acp] reductase, EC 1.3.1.9
   H+ + NADH + (2E)-Hexadecenoyl-[acp] => NAD + Palmitoyl-ACP  (cytosol)
   Genes: Rectum_out_p_ctg_gfa_seq_fa_len_circular_24886_24122

13. 3-oxoacyl-[acyl-carrier-protein] synthase (n-C18:0), EC 2.3.1.179, 2.3.1.41
   H+ + Malonyl-acyl-carrierprotein- + Palmitoyl-ACP => CO2 + ACP + 3-Oxooctadecanoyl-[acyl-carrier protein]  (cytosol)
   Genes: Rectum_out_p_ctg_gfa_seq_fa_len_circular_31239_30016

14. (3R)-3-Hydroxybutanoyl-[acyl-carrier-protein] hydro-lyase, EC 2.3.1.85, 2.3.1.86
   (R)-3-Hydroxydecanoyl-[acyl-carrier protein] <=> H2O + (2E)-Decenoyl-[acp]  (cytosol)
   Genes: Rectum_out_p_ctg_gfa_seq_fa_len_circular_1523221_1524564 or Rectum_out_p_ctg_gfa_seq_fa_len_circular_287271_285607 or Rectum_out_p_ctg_gfa_seq_fa_len_circular_32151_31408

15. Decanoyl-[acyl-carrier protein]:malonyl-CoA C-acyltransferase(decarboxylating, oxoacyl- and enoyl-reducing), EC 1.3.1.9
   H+ + NADH + (2E)-Decenoyl-[acp] => NAD + Decanoyl-ACP  (cytosol)
   Genes: Rectum_out_p_ctg_gfa_seq_fa_len_circular_1523221_1524564 or Rectum_out_p_ctg_gfa_seq_fa_len_circular_24886_24122 or Rectum_out_p_ctg_gfa_seq_fa_len_circular_287271_285607 or Rectum_out_p_ctg_gfa_seq_fa_len_circular_32151_31408

16. Decanoyl-[acyl-carrier protein]:malonyl-[acyl-carrier-protein] C-acyltransferase (decarboxylating), EC 2.3.1.179, 2.3.1.41
   H+ + Decanoyl-ACP + Malonyl-acyl-carrierprotein- => CO2 + 3-oxododecanoyl-acp + ACP  (cytosol)
   Genes: Rectum_out_p_ctg_gfa_seq_fa_len_circular_1523221_1524564 or Rectum_out_p_ctg_gfa_seq_fa_len_circular_287271_285607 or Rectum_out_p_ctg_gfa_seq_fa_len_circular_31239_30016 or Rectum_out_p_ctg_gfa_seq_fa_len_circular_32151_31408 or Rectum_out_p_ctg_gfa_seq_fa_len_circular_36467_35568

17. (3R)-3-Hydroxybutanoyl-[acyl-carrier-protein] hydro-lyase, EC 2.3.1.85, 2.3.1.86
   (R)-3-Hydroxyoctanoyl-[acyl-carrier protein] => H2O + (2E)-Octenoyl-[acp]  (cytosol)
   Genes: Rectum_out_p_ctg_gfa_seq_fa_len_circular_1523221_1524564 or Rectum_out_p_ctg_gfa_seq_fa_len_circular_287271_285607 or Rectum_out_p_ctg_gfa_seq_fa_len_circular_32151_31408

18. Octanoyl-[acyl-carrier protein]:malonyl-CoA C-acyltransferase(decarboxylating, oxoacyl- and enoyl-reducing), EC 1.3.1.9
   H+ + NADH + (2E)-Octenoyl-[acp] => NAD + Octanoyl-ACP  (cytosol)
   Genes: Rectum_out_p_ctg_gfa_seq_fa_len_circular_1523221_1524564 or Rectum_out_p_ctg_gfa_seq_fa_len_circular_24886_24122 or Rectum_out_p_ctg_gfa_seq_fa_len_circular_287271_285607 or Rectum_out_p_ctg_gfa_seq_fa_len_circular_32151_31408

19. Octanoyl-[acyl-carrier protein]:malonyl-[acyl-carrier-protein] C-acyltransferase (decarboxylating), EC 2.3.1.179, 2.3.1.41
   H+ + Octanoyl-ACP + Malonyl-acyl-carrierprotein- => CO2 + 3-oxodecanoyl-acp + ACP  (cytosol)
   Genes: Rectum_out_p_ctg_gfa_seq_fa_len_circular_1523221_1524564 or Rectum_out_p_ctg_gfa_seq_fa_len_circular_287271_285607 or Rectum_out_p_ctg_gfa_seq_fa_len_circular_31239_30016 or Rectum_out_p_ctg_gfa_seq_fa_len_circular_32151_31408 or Rectum_out_p_ctg_gfa_seq_fa_len_circular_36467_35568

20. (3R)-3-Hydroxypalmitoyl-[acyl-carrier-protein] hydro-lyase, EC 2.3.1.85, 2.3.1.86
   HMA <=> H2O + (2E)-Tetradecenoyl-[acp]  (cytosol)
   Genes: Rectum_out_p_ctg_gfa_seq_fa_len_circular_1523221_1524564 or Rectum_out_p_ctg_gfa_seq_fa_len_circular_287271_285607 or Rectum_out_p_ctg_gfa_seq_fa_len_circular_32151_31408

21. Tetradecanoyl-[acyl-carrier protein]:malonyl-CoA C-acyltransferase(decarboxylating, oxoacyl- and enoyl-reducing), EC 1.3.1.9
   H+ + NADH + (2E)-Tetradecenoyl-[acp] => NAD + Myristoyl-ACP  (cytosol)
   Genes: Rectum_out_p_ctg_gfa_seq_fa_len_circular_1523221_1524564 or Rectum_out_p_ctg_gfa_seq_fa_len_circular_24886_24122 or Rectum_out_p_ctg_gfa_seq_fa_len_circular_287271_285607 or Rectum_out_p_ctg_gfa_seq_fa_len_circular_32151_31408

22. Tetradecanoyl-[acyl-carrier protein]:malonyl-[acyl-carrier-protein] C-acyltransferase (decarboxylating), EC 2.3.1.179, 2.3.1.41
   H+ + Myristoyl-ACP + Malonyl-acyl-carrierprotein- => CO2 + 3-oxohexadecanoyl-acp + ACP  (cytosol)
   Genes: Rectum_out_p_ctg_gfa_seq_fa_len_circular_1523221_1524564 or Rectum_out_p_ctg_gfa_seq_fa_len_circular_287271_285607 or Rectum_out_p_ctg_gfa_seq_fa_len_circular_31239_30016 or Rectum_out_p_ctg_gfa_seq_fa_len_circular_32151_31408 or Rectum_out_p_ctg_gfa_seq_fa_len_circular_36467_35568

23. acyl-[acyl-carrier-protein]:NAD+ oxidoreductase, EC 1.3.1.9
   H+ + NADH + trans-2,3-Dehydroacyl-[acyl-carrier protein] => NAD + Acyl-[acyl-carrier protein]  (cytosol)
   Genes: Rectum_out_p_ctg_gfa_seq_fa_len_circular_24886_24122

24. (3R)-3-Hydroxypalmitoyl-[acyl-carrier protein] hydro-lyase, EC 4.2.1.59, 4.2.1.58, 4.2.1.60, 4.2.1.61
   R-3-hydroxypalmitoyl-acyl-carrierprotein- <=> H2O + 2-Hexadecenoyl-[acyl-carrier protein]  (cytosol)

25. rxn07579, EC 1.3.1.9
   H+ + NADH + (2E)-Octadecenoyl-[acp] => NAD + Stearoyl-[acyl-carrier protein]  (cytosol)
   Genes: Rectum_out_p_ctg_gfa_seq_fa_len_circular_24886_24122

26. 3-hydroxyacyl-[acyl-carrier-protein] dehydratase (n-C12:1), EC 4.2.1.59, 4.2.1.58, 4.2.1.60, 4.2.1.61
   (R)-3-hydroxy-cis-dodec-5-enoyl-[acyl-carrier protein] => H2O + trans-3-cis-5-dodecenoyl-[acyl-carrier protein]  (cytosol)

27. enoyl-[acyl-carrier-protein] reductase (NADH) (n-C12:1), EC 1.3.1.9
   H+ + NADH + trans-3-cis-5-dodecenoyl-[acyl-carrier protein] <=> NAD + cis-dodec-5-enoyl-[acyl-carrier protein]  (cytosol)
   Genes: Rectum_out_p_ctg_gfa_seq_fa_len_circular_24886_24122

28. 3-oxoacyl-[acyl-carrier-protein] synthase (n-C14:1), EC 2.3.1.179, 2.3.1.41
   H+ + Malonyl-acyl-carrierprotein- + cis-dodec-5-enoyl-[acyl-carrier protein] => CO2 + ACP + 3-oxo-cis-myristol-7-eoyl-[acyl-carrier protein]  (cytosol)
   Genes: Rectum_out_p_ctg_gfa_seq_fa_len_circular_31239_30016

29. 3-hydroxyacyl-[acyl-carrier-protein] dehydratase (n-C14:1), EC 4.2.1.59, 4.2.1.58, 4.2.1.60, 4.2.1.61
   (R)-3-hydroxy-cis-myristol-7-eoyl-[acyl-carrier protein] => H2O + trans-3-cis-7-myristoleoyl-[acyl-carrier protein]  (cytosol)

30. enoyl-[acyl-carrier-protein] reductase (NADH) (n-C14:1), EC 1.3.1.9
   H+ + NADH + trans-3-cis-7-myristoleoyl-[acyl-carrier protein] <=> NAD + Tetradecenoyl-ACP  (cytosol)
   Genes: Rectum_out_p_ctg_gfa_seq_fa_len_circular_24886_24122

31. 3-oxoacyl-[acyl-carrier-protein] synthase (n-C16:1), EC 2.3.1.179, 2.3.1.41
   H+ + Malonyl-acyl-carrierprotein- + Tetradecenoyl-ACP => CO2 + ACP + 3-oxo-cis-palm-9-eoyl-[acyl-carrier protein]  (cytosol)
   Genes: Rectum_out_p_ctg_gfa_seq_fa_len_circular_31239_30016

32. 3-hydroxyacyl-[acyl-carrier-protein] dehydratase (n-C16:1), EC 4.2.1.59, 4.2.1.58, 4.2.1.60, 4.2.1.61
   (R)-3-hydroxy-cis-palm-9-eoyl-[acyl-carrier protein] => H2O + trans-3-cis-9-palmitoleoyl-[acyl-carrier protein]  (cytosol)

33. enoyl-[acyl-carrier-protein] reductase (NADH) (n-C16:1), EC 1.3.1.9
   H+ + NADH + trans-3-cis-9-palmitoleoyl-[acyl-carrier protein] <=> NAD + Hexadecenoyl-ACP  (cytosol)
   Genes: Rectum_out_p_ctg_gfa_seq_fa_len_circular_24886_24122

34. 3-oxoacyl-[acyl-carrier-protein] synthase (n-C18:1), EC 2.3.1.179, 2.3.1.41
   H+ + Malonyl-acyl-carrierprotein- + Hexadecenoyl-ACP => CO2 + ACP + 3-oxo-cis-vacc-11-enoyl-[acyl-carrier protein]  (cytosol)
   Genes: Rectum_out_p_ctg_gfa_seq_fa_len_circular_31239_30016

35. 3-hydroxyacyl-[acyl-carrier-protein] dehydratase (n-C18:0), EC 4.2.1.59, 4.2.1.58, 4.2.1.60, 4.2.1.61
   R-3-Hydroxyoctadecanoyl-acyl-carrierprotein- => H2O + trans-octadec-2-enoyl-[acyl-carrier protein]  (cytosol)

36. 3-hydroxyacyl-[acyl-carrier-protein] dehydratase (n-C18:1), EC 4.2.1.59, 4.2.1.58, 4.2.1.60, 4.2.1.61
   (R)-3-hydroxy-cis-vacc-11-enoyl-[acyl-carrier protein] => H2O + trans-3-cis-11-vacceoyl-[acyl-carrier protein]  (cytosol)

37. enoyl-[acyl-carrier-protein] reductase (NADH) (n-C18:1), EC 1.3.1.9
   H+ + NADH + trans-3-cis-11-vacceoyl-[acyl-carrier protein] <=> NAD + Octadecenoyl-ACP  (cytosol)
   Genes: Rectum_out_p_ctg_gfa_seq_fa_len_circular_24886_24122

38. 3-oxoacyl-[acyl-carrier-protein] synthase (n-C12:1), EC 2.3.1.179, 2.3.1.41
   H+ + Malonyl-acyl-carrierprotein- + cis-dec-3-enoyl-[acyl-carrier protein] => CO2 + ACP + 3-oxo-cis-dodec-5-enoyl-[acyl-carrier protein]  (cytosol)
   Genes: Rectum_out_p_ctg_gfa_seq_fa_len_circular_31239_30016

39. b-ketoacyl synthetase (Iso-C14:0), EC 2.3.1.179, 2.3.1.41
   12 H+ + 8 NADPH + 4 Malonyl-acyl-carrierprotein- + Iso-C6:0 ACP => 4 H2O + 4 CO2 + 8 NADP + 4 ACP + Iso-C14:0 ACP  (cytosol)
   Genes: Rectum_out_p_ctg_gfa_seq_fa_len_circular_31239_30016

40. b-ketoacyl synthetase (Iso-C15:0), EC 2.3.1.179, 2.3.1.41
   12 H+ + 8 NADPH + 4 Malonyl-acyl-carrierprotein- + Iso-C7:0 ACP => 4 H2O + 4 CO2 + 8 NADP + 4 ACP + iso-C15:0 ACP  (cytosol)
   Genes: Rectum_out_p_ctg_gfa_seq_fa_len_circular_31239_30016

41. b-ketoacyl synthetase (C15:0), EC 2.3.1.179, 2.3.1.41
   15 H+ + 10 NADPH + 5 Malonyl-acyl-carrierprotein- + Fatty Acid (n-C5:0 ACP) => 5 H2O + 5 CO2 + 10 NADP + 5 ACP + pentadecanoyl-ACP (n-C15:0ACP)  (cytosol)
   Genes: Rectum_out_p_ctg_gfa_seq_fa_len_circular_31239_30016

42. b-ketoacyl synthetase (Iso-C16:0), EC 2.3.1.179, 2.3.1.41
   15 H+ + 10 NADPH + 5 Malonyl-acyl-carrierprotein- + Iso-C6:0 ACP => 5 H2O + 5 CO2 + 10 NADP + 5 ACP + Iso-C16:0 ACP  (cytosol)
   Genes: Rectum_out_p_ctg_gfa_seq_fa_len_circular_31239_30016

43. b-ketoacyl synthetase (C17:0), EC 2.3.1.179, 2.3.1.41
   18 H+ + 12 NADPH + 6 Malonyl-acyl-carrierprotein- + Fatty Acid (n-C5:0 ACP) => 6 H2O + 6 CO2 + 12 NADP + 6 ACP + heptadecanoyl-ACP (n-C17:0ACP)  (cytosol)
   Genes: Rectum_out_p_ctg_gfa_seq_fa_len_circular_31239_30016

44. MALONYL-ACPDECARBOX-RXN, EC 2.3.1.179, 2.3.1.41
   H+ + Malonyl-acyl-carrierprotein- => CO2 + Acetyl-ACP  (cytosol)
   Genes: Rectum_out_p_ctg_gfa_seq_fa_len_circular_31239_30016

45. Acyl-[acyl-carrier-protein]:malonyl-[acyl-carrier-protein] C-acyltransferase (decarboxylating), EC 2.3.1.179, 2.3.1.41
   H+ + Malonyl-acyl-carrierprotein- + Acetyl-ACP => CO2 + Acetoacetyl-ACP + ACP  (cytosol)
   Genes: Rectum_out_p_ctg_gfa_seq_fa_len_circular_1523221_1524564 or Rectum_out_p_ctg_gfa_seq_fa_len_circular_287271_285607 or Rectum_out_p_ctg_gfa_seq_fa_len_circular_31239_30016 or Rectum_out_p_ctg_gfa_seq_fa_len_circular_32151_31408 or Rectum_out_p_ctg_gfa_seq_fa_len_circular_36467_35568

Subsystem: (5Z)-dodecenoate biosynthesis I